Vitamin B6 metabolism in Haemophilus influenzae (strain 10810)
Subsystem of Path2Models BMID000000141564, a genome-scale metabolic model of Haemophilus influenzae (strain 10810). It holds 19 reactions and 10 genes.
The model assigns no subsystems; reactions are grouped by the KEGG pathway of their KEGG reaction, so a group may be only a fragment of its pathway. Arrows are two-way because the pipeline did not curate directions.

- H2O + pyridoxamine 5'-phosphate(1-) + dioxygen <=> NH4(+) + pyridoxal 5'-phosphate + hydrogen peroxide in the intracellular. Pyridoxamine-5'-phosphate:oxygen oxidoreductase (deaminating) (EC 1.4.3.5), encoded by HIB_09960. KEGG R00277.
- H2O + dioxygen + pyridoxaminium(1+) <=> NH4(+) + hydrogen peroxide + pyridoxal in the intracellular. Pyridoxamine:oxygen oxidoreductase (deaminating) (EC 1.4.3.5), encoded by HIB_09960. KEGG R01710.
- H(+) + pyridoxal 5'-phosphate + ADP <=> ATP + pyridoxal in the intracellular. ATP:pyridoxal 5'-phosphotransferase (EC 2.7.1.35), encoded by HIB_05160 or MetaCyc_GHI0_542_MONOMER. KEGG R00174.
- dioxygen + pyridoxine <=> hydrogen peroxide + pyridoxal in the intracellular. Pyridoxine:oxygen oxidoreductase (deaminating) (EC 1.1.3.12, 1.4.3.5), encoded by HIB_09960. KEGG R01711.
- H(+) + pyridoxal + NADPH <=> pyridoxine + NADP(+) in the intracellular. Pyridoxine:NADP+ 4-oxidoreductase (EC 1.1.1.65), encoded by HIB_09960. KEGG R01708.
- H(+) + pyridoxine 5'-phosphate(2-) + ADP <=> ATP + pyridoxine in the intracellular. ATP:pyridoxine 5'-phosphotransferase (EC 2.7.1.-, 2.7.1.35), encoded by HIB_05160 or MetaCyc_GHI0_542_MONOMER. KEGG R01909.
- H2O + pyridoxine 5'-phosphate(2-) <=> pyridoxine + phosphate in the intracellular. pyridoxine-5'-phosphate phosphohydrolase (EC 3.1.3.74), encoded by HIB_05160. KEGG R01911.
- pyridoxal + phosphate <=> pyridoxal 5'-phosphate + H2O in the intracellular. pyridoxal-5'-phosphate phosphohydrolase (EC 3.1.3.74), encoded by HIB_05160. KEGG R00173.
- H(+) + pyridoxal 5'-phosphate + 3 H2O + L-glutamate + phosphate <=> D-ribulose 5-phosphate(2-) + L-glutamine zwitterion + D-glyceraldehyde 3-phosphate in the intracellular. Pyridoxal 5-phosphate synthase (EC 4.3.3.6), encoded by HIB_18270 or HIB_18260. KEGG R07456.
- dioxygen + pyridoxine 5'-phosphate(2-) <=> pyridoxal 5'-phosphate + hydrogen peroxide in the intracellular. Pyridoxine 5-phosphate:oxygen oxidoreductase (EC 1.4.3.5), encoded by HIB_09960 or MetaCyc_GHI0_1047_MONOMER. KEGG R00278.
- H(+) + pyridoxamine 5'-phosphate(1-) + ADP <=> ATP + pyridoxaminium(1+) in the intracellular. ATP:pyridoxal 5'-phosphotransferase (EC 2.7.1.35), encoded by HIB_05160 or MetaCyc_GHI0_542_MONOMER. KEGG R02493.
- H2O + pyridoxamine 5'-phosphate(1-) <=> pyridoxaminium(1+) + phosphate in the intracellular. pyridoxamine-5'-phosphate phosphohydrolase (EC 3.1.3.74), encoded by HIB_05160. KEGG R02494.
- 2 H(+) + (2S)-2-amino-3-oxo-4-(phosphonatooxy)butanoate <=> 3-ammonio-2-oxopropyl phosphate(1-) + CO(2) in the intracellular. R07406 (EC 1.1.1.262), no gene assigned. KEGG R07406.
- H(+) + 2 H2O + pyridoxine 5'-phosphate(2-) + phosphate <=> 3-ammonio-2-oxopropyl phosphate(1-) + 1-deoxy-D-xylulose 5-phosphate(2-) in the intracellular. pyridoxine 5'-phosphate synthase (EC 2.6.99.2), no gene assigned. KEGG R05838.
- H2O + 4-(phosphonooxy)-L-threonine <=> 4-hydroxy-L-threonine + phosphate in the intracellular. O-Phospho-4-hydroxy-L-threonine phospho-lyase (adding water) (EC 4.2.3.1), encoded by HIB_01450. KEGG R05086.
- 2-oxoglutarate + 4-(phosphonooxy)-L-threonine <=> (R)-3-hydroxy-2-oxo-4-(phosphonatoooxy)butanoate + L-glutamate in the intracellular. O-Phospho-4-hydroxy-L-threonine:2-oxoglutarate aminotransferase (EC 2.6.1.52), encoded by HIB_13240 or MetaCyc_GHI0_1376_MONOMER. KEGG R05085.
- H(+) + NADH(2-) + (R)-3-hydroxy-2-oxo-4-(phosphonatoooxy)butanoate <=> 4-O-phosphonato-D-erythronate(3-) + NAD(+) in the intracellular. 4-phospho-D-erythronate:NAD+ 2-oxidoreductase (EC 1.1.1.290), no gene assigned. KEGG R04210.
- H2O + D-erythrose 4-phosphate(2-) + NAD(+) <=> 2 H(+) + NADH(2-) + 4-O-phosphonato-D-erythronate(3-) in the intracellular. D-erythrose 4-phosphate:NAD+ oxidoreductase (EC 1.2.1.72), encoded by MetaCyc_GHI0_1_MONOMER. KEGG R01825.
- 2 H(+) + NADH(2-) + (2S)-2-amino-3-oxo-4-(phosphonatooxy)butanoate <=> 4-(phosphonooxy)-L-threonine + NAD(+) in the intracellular. NAD-dependent threonine 4-phosphate dehydrogenase (EC 1.1.1.262), no gene assigned. KEGG R05681.

Genes: HIB_18270, HIB_18260, HIB_09960, HIB_05160, MetaCyc_GHI0_542_MONOMER, HIB_01450, HIB_13240, MetaCyc_GHI0_1376_MONOMER, MetaCyc_GHI0_1047_MONOMER, MetaCyc_GHI0_1_MONOMER